De Novo Triacylglycerol Biosynthesis TG(16:0/24:0/22:2(13Z,16Z)) (SMP0017755, PW018630)

Organism: Homo sapiens
Category: Metabolite Pathway / Metabolic

Description:
A triglyceride (TG, triacylglycerol, TAG, or triacylglyceride) is an ester derived from glycerol and three fatty acids. Triglycerides are the main constituents of body fat in humans and other animals, as well as vegetable fat. They are also present in the blood to enable the bidirectional transference of adipose fat and blood glucose from the liver, and are a major component of human skin oils. (Wikipedia) De novo biosynthesis of triglycerides is also known as the phosphatidic acid pathway, and it is mainly associated with the liver and adipose tissue. All membrane-localized enzymes are coloured dark green in the image. First, dihydroxyacetone phosphate (or glycerone phosphate) from glycolysis is used by the cytosolic enzyme glycerol-3-phosphate dehydrogenase [NAD(+)] to synthesize sn-glycerol 3-phosphate. Second, the mitochondrial outer membrane enzyme glycerol-3-phosphate acyltransferase esterifies an acyl-group to the sn-1 position of sn-glycerol 3-phosphate to form 1-acyl-sn-glycerol 3-phosphate (lysophosphatidic acid or LPA). The next three steps are localized to the endoplasmic reticulum membrane. The enzyme 1-acyl-sn-glycerol-3-phosphate acyltransferase converts LPA into phosphatidic acid (1,2-diacyl-sn-glycerol 3-phosphate) by esterifying an acyl-group to the sn-2 position of the glycerol backbone. Next, magnesium-dependent phosphatidate phosphatase catalyzes the conversion of phosphatidic acid into diacylglycerol. Last, the enzyme diacylglycerol O-acyltransferase synthesizes triacylglycerol from diacylglycerol and a fatty acyl-CoA.

Proteins:
Glycerol-3-phosphate acyltransferase 1, mitochondrial (GPAM, Q9HCL2); Glycerol-3-phosphate dehydrogenase [NAD(+)], cytoplasmic (GPD1, P21695); 1-acyl-sn-glycerol-3-phosphate acyltransferase alpha (AGPAT1, Q99943); Diacylglycerol O-acyltransferase 1 (DGAT1, O75907); Phosphatidate phosphatase LPIN1 (LPIN1, Q14693)

Metabolites:
Coenzyme A; DG(16:0/24:0/0:0); Dihydroxyacetone phosphate; Docosadienoyl-CoA; Glycerol 3-phosphate; Hydrogen Ion; LPA(16:0/0:0); NAD; NADH; PA(16:0/24:0); Palmityl-CoA; Phosphate; TG(16:0/24:0/22:2(13Z,16Z)); Tetracosanoyl-CoA; Water

Reactions and transport:
1. NADH + Dihydroxyacetone phosphate + Hydrogen Ion => NAD + Glycerol 3-phosphate; catalyst: Glycerol-3-phosphate dehydrogenase [NAD(+)], cytoplasmic (GPD1)
2. Palmityl-CoA + Glycerol 3-phosphate => Coenzyme A + LPA(16:0/0:0); catalyst: Glycerol-3-phosphate acyltransferase 1, mitochondrial (GPAM)
3. Tetracosanoyl-CoA + LPA(16:0/0:0) => Coenzyme A + PA(16:0/24:0); catalyst: 1-acyl-sn-glycerol-3-phosphate acyltransferase alpha (AGPAT1)
4. Water + PA(16:0/24:0) => DG(16:0/24:0/0:0) + Phosphate; catalyst: Phosphatidate phosphatase LPIN1 (LPIN1)
5. DG(16:0/24:0/0:0) + Docosadienoyl-CoA => Coenzyme A + TG(16:0/24:0/22:2(13Z,16Z)); catalyst: Diacylglycerol O-acyltransferase 1 (DGAT1)

Linked pathways:
Glycolysis via Dihydroxyacetone phosphate

References:
PMID 18238778, PMID 21873652, PMID 16214399, PMID 8944226, PMID 24549054, PMID 7772607, PMID 14702039, PMID 17974005